A KEGG organism pathway
Organism: Escherichia coli O26:H11 11368 (EHEC) (Prokaryotes > Bacteria > Enterobacteria > Escherichia)
Projected from a reference pathway through KEGG orthologs, so not all of it need apply to this organism.

[Reaction sequence 1]
Step 1: 5-Phospho-alpha-D-ribose 1-diphosphate <=> 1-(5-Phospho-D-ribosyl)-ATP. 1-(5-Phospho-D-ribosyl)-ATP + Diphosphate <=> ATP + 5-Phospho-alpha-D-ribose 1-diphosphate (R01071, EC 2.4.2.17). Catalysed by ATP phosphoribosyltransferase: hisG (ECO26_2930).
Step 2: 1-(5-Phospho-D-ribosyl)-ATP => Phosphoribosyl-AMP. 1-(5-Phospho-D-ribosyl)-ATP + H2O <=> Phosphoribosyl-AMP + Diphosphate (R04035, EC 3.6.1.31). Catalysed by phosphoribosyl-AMP cyclohydrolase / phosphoribosyl-ATP pyrophosphohydrolase: hisI (ECO26_2937).
Step 3: Phosphoribosyl-AMP => 5-(5-Phospho-D-ribosylaminoformimino)-1-(5-phosphoribosyl)-imidazole-4-carboxamide. Phosphoribosyl-AMP + H2O <=> 5-(5-Phospho-D-ribosylaminoformimino)-1-(5-phosphoribosyl)-imidazole-4-carboxamide (R04037, EC 3.5.4.19). Catalysed by phosphoribosyl-AMP cyclohydrolase / phosphoribosyl-ATP pyrophosphohydrolase: hisI.
Step 4: 5-(5-Phospho-D-ribosylaminoformimino)-1-(5-phosphoribosyl)-imidazole-4-carboxamide <=> N-(5'-Phospho-D-1'-ribulosylformimino)-5-amino-1-(5''-phospho-D-ribosyl)-4-imidazolecarboxamide (R04640, EC 5.3.1.16). Catalysed by phosphoribosylformimino-5-aminoimidazole carboxamide ribotide isomerase: hisA (ECO26_2935).
Step 5: N-(5'-Phospho-D-1'-ribulosylformimino)-5-amino-1-(5''-phospho-D-ribosyl)-4-imidazolecarboxamide => D-erythro-1-(Imidazol-4-yl)glycerol 3-phosphate. N-(5'-Phospho-D-1'-ribulosylformimino)-5-amino-1-(5''-phospho-D-ribosyl)-4-imidazolecarboxamide + L-Glutamine <=> D-erythro-1-(Imidazol-4-yl)glycerol 3-phosphate + 1-(5'-Phosphoribosyl)-5-amino-4-imidazolecarboxamide + L-Glutamate (R04558, EC 4.3.2.10). Catalysed by imidazole glycerol-phosphate synthase subunit HisF: hisF (ECO26_2936); imidazole glycerol-phosphate synthase subunit HisH: hisH (ECO26_2934).
Step 6: D-erythro-1-(Imidazol-4-yl)glycerol 3-phosphate => 3-(Imidazol-4-yl)-2-oxopropyl phosphate. D-erythro-1-(Imidazol-4-yl)glycerol 3-phosphate <=> 3-(Imidazol-4-yl)-2-oxopropyl phosphate + H2O (R03457, EC 4.2.1.19). Catalysed by imidazoleglycerol-phosphate dehydratase / histidinol-phosphatase: hisB (ECO26_2933).
Step 7: 3-(Imidazol-4-yl)-2-oxopropyl phosphate <=> L-Histidinol phosphate. L-Histidinol phosphate + 2-Oxoglutarate <=> 3-(Imidazol-4-yl)-2-oxopropyl phosphate + L-Glutamate (R03243, EC 2.6.1.9). Catalysed by histidinol-phosphate aminotransferase: hisC (ECO26_2932).
Step 8: L-Histidinol phosphate => L-Histidinol. L-Histidinol phosphate + H2O <=> L-Histidinol + Orthophosphate (R03013, EC 3.1.3.15). Catalysed by imidazoleglycerol-phosphate dehydratase / histidinol-phosphatase: hisB.
Step 9: L-Histidinol => L-Histidinal. L-Histidinol + NAD+ <=> L-Histidinal + NADH + H+ (R03012, EC 1.1.1.23). Catalysed by histidinol dehydrogenase: hisD (ECO26_2931).
Step 10: L-Histidinal => L-Histidine. L-Histidinal + H2O + NAD+ <=> L-Histidine + NADH + H+ (R01163, EC 1.1.1.23). Catalysed by histidinol dehydrogenase: hisD.

[Further reactions]
  L-Glutamate + L-Cysteine => gamma-L-Glutamyl-L-cysteine. ATP + L-Glutamate + L-Cysteine <=> ADP + Orthophosphate + gamma-L-Glutamyl-L-cysteine (R00894, EC 6.3.2.2). Catalysed by glutamate---cysteine ligase: gshA (ECO26_3756).

Name of this pathway: Histidine metabolism - Escherichia coli O26:H11 11368 (EHEC)
KEGG pathway eoj00340
Class: Metabolism > Amino acid metabolism

[Modules complete in this genome]
  Histidine biosynthesis, PRPP => histidine (M00026)
